One subsystem of Path2Models BMID000000141032, a genome-scale metabolic model of Ralstonia solanacearum (strain GMI1000): 4 reactions and 6 genes.
The model assigns no subsystems; reactions are grouped by the KEGG pathway of their KEGG reaction, so a group may be only a fragment of its pathway. Arrows are two-way because the pipeline did not curate directions.

- H2O + penicillin <-> penicilloic acid in the intracellular. Penicillin hydrolase (EC 3.5.2.6), encoded by RS02005 or RSc0258.
- deacetylcephalosporin C(1-) + carbamoyl phosphate(2-) <-> O-carbamoyl-deacetylcephalosporin C + phosphate in the intracellular. R05230 (EC 2.1.3.7), encoded by RSp1487 or MetaCyc_GCVU_4996_MONOMER.
- isopenicillin N(1-) <-> penicillin N(1-) in the intracellular. R04147 (EC 5.1.1.17), encoded by RS01753 or MetaCyc_GCVU_4200_MONOMER.
- H(+) + S-adenosyl-L-homocysteine + cephamycin C <-> S-adenosyl-L-methionine + 7-α-hydroxy-O-carbamoyl-deacetylcephalosporin C in the intracellular. R05303, no gene assigned.

Genes: RS02005, RSc0258, RSp1487, MetaCyc_GCVU_4996_MONOMER, RS01753, MetaCyc_GCVU_4200_MONOMER

Subsystem: Penicillin and cephalosporin biosynthesis